MEint2538 (celawson87/reverseEcology): Terpenoid backbone biosynthesis
Organism: an organism or community that the file does not name
6 reactions and 5 genes.
The model file names no subsystems; reactions are grouped by the subsystem or pathway that their identifiers have in BiGG, VMH, KEGG or MetaCyc, so a group may be only a fragment of its pathway.

reaction | equation | compartment | EC | gene rule | PMID
ATP: 4-(Cytidine 5'-diphospho)-2-C-methyl-D-erythritol | 4--cytidine5-diphospho-2-C-methyl-D-erythritol <-> 2-phospho-4--cytidine5-diphospho-2-C-methyl-D-erythritol | cytosol | 2.7.1.148 | MEint2538_CDS_1631 | -
2-Phospho-4-(cytidine 5'-diphospho)-2-C-methyl-D-erythritol | 2-phospho-4--cytidine5-diphospho-2-C-methyl-D-erythritol <-> CMP + 2-C-methyl-D-erythritol2-4-cyclodiphosphate | cytosol | 4.6.1.12 | MEint2538_CDS_1674 | -
1-Deoxy-D-xylulose-5-phosphate isomeroreductase | 2-C-methyl-D-erythritol4-phosphate <-> 1-deoxy-D-xylulose5-phosphate | cytosol | 1.1.1.267 | MEint2538_CDS_1543 | -
Dimethylallyl-diphosphate:isopentenyl-diphosphate | Isopentenyldiphosphate + DMAPP -> Geranyldiphosphate | cytosol | 2.5.1.1 | unknown genes and MEint2538_CDS_1334 and unknown gene | -
Geranyl-diphosphate:isopentenyl-diphosphate geranyltrans-transferase | Isopentenyldiphosphate + Geranyldiphosphate -> Farnesyldiphosphate | cytosol | 2.5.1.10 | MEint2538_CDS_1199 or unknown genes and MEint2538_CDS_1334 and unknown gene) | -
trans,trans-Farnesyl-diphosphate:isopentenyl-diphosphate | Isopentenyldiphosphate + Farnesyldiphosphate -> Geranylgeranyl diphosphate | cytosol | 2.5.1.29 | MEint2538_CDS_1199 or MEint2538_CDS_1334 | -